One subsystem of GCA_000165735.1 (dienerlab/2026_strain_course), a genome-scale metabolic model of an organism or community that the file does not name: 10 reactions and 3 genes.

reaction | equation | compartment | EC | gene rule | PMID
thymidine:phosphate deoxy-alpha-D-ribosyltransferase | Phosphate + Thymidine ⇌ Thymine + deoxyribose-1-phosphate | cytosol | 2.4.2.2, 2.4.2.4 | GL538208_1_333 | -
Deoxyguanosine:orthophosphate ribosyltransferase | Phosphate + Deoxyguanosine ⇌ Guanine + deoxyribose-1-phosphate | cytosol | 2.4.2.2, 2.4.2.4 | GL538208_1_333 or GL538208_1_561 or GL538208_1_564 | -
deoxyuridine:orthophosphate 2-deoxy-D-ribosyltransferase | Phosphate + Deoxyuridine ⇌ Uracil + deoxyribose-1-phosphate | cytosol | 2.4.2.2, 2.4.2.4 | GL538208_1_333 or GL538208_1_561 or GL538208_1_564 | -
Uridine:phosphate alpha-D-ribosyltransferase | Phosphate + Uridine ⇌ Uracil + Ribose 1-phosphate | cytosol | 2.4.2.2, 2.4.2.4 | GL538208_1_333 | -
Cytidine:orthophosphate alpha-D-ribosyltransferase | Phosphate + Cytidine ⇌ Ribose 1-phosphate + Cytosine | cytosol | 2.4.2.2, 2.4.2.4 | GL538208_1_333 | -
5-fluorouridine:phosphate alpha-D-ribosyltransferase | Ribose 1-phosphate + 5-FU ⇌ Phosphate + 5-Fluorouridine | cytosol | 2.4.2.3, 2.4.2.2 | GL538208_1_333 | -
Deoxyinosine:orthophosphate ribosyltransferase | Phosphate + Deoxyinosine ⇌ deoxyribose-1-phosphate + HYXN | cytosol | 2.4.2.2, 2.4.2.4 | GL538208_1_333 or GL538208_1_561 or GL538208_1_564 | -
5-fluorodeoxyuridine:phosphate deoxy-alpha-D-ribosyltransferase | deoxyribose-1-phosphate + 5-FU ⇌ Phosphate + Floxuridine | cytosol | 2.4.2.2, 2.4.2.4 | GL538208_1_333 | -
Pyrimidine-nucleoside:orthophosphate alpha-D-ribosyltransferase | Phosphate + N-D-Ribosylpyrimidine → H+ + Ribose 1-phosphate + Pyrimidine | cytosol | 2.4.2.2, 2.4.2.4 | GL538208_1_333 | -
5'-deoxy-5-fluorouridine:phosphate deoxy-alpha-D-ribosyltransferase | Phosphate + Doxifluridine ⇌ 5-FU + 5-Deoxyribose-1-phosphate | cytosol | 2.4.2.2, 2.4.2.4 | GL538208_1_333 | -

Genes: GL538208_1_333, GL538208_1_561, GL538208_1_564

Subsystem: pyrimidine deoxyribonucleosides degradation